# Cardiolipin Biosynthesis CL(i-15:0/17:0/21:0/23:0) (SMP0691530)

Organism: Rattus norvegicus
Category: Metabolite Pathway / Metabolic
Propagated by homology from SMP0237671

## Description
Cardiolipin (CL) is an important component of the inner mitochondrial membrane where it constitutes about 20% of the total lipid composition. It is essential for the optimal function of numerous enzymes that are involved in mitochondrial energy metabolism (Wikipedia). Cardiolipin biosynthesis occurs mainly in the mitochondria, but there also exists an alternative synthesis route for CDP-diacylglycerol that takes place in the endoplasmic reticulum. This second route may supplement this pathway. All membrane-localized enzymes are coloured dark green in the image. First, dihydroxyacetone phosphate (or glycerone phosphate) from glycolysis is used by the cytosolic enzyme glycerol-3-phosphate dehydrogenase [NAD(+)] to synthesize sn-glycerol 3-phosphate. Second, the mitochondrial outer membrane enzyme glycerol-3-phosphate acyltransferase esterifies an acyl-group to the sn-1 position of sn-glycerol 3-phosphate to form 1-acyl-sn-glycerol 3-phosphate (lysophosphatidic acid or LPA). Third, the enzyme 1-acyl-sn-glycerol-3-phosphate acyltransferase converts LPA into phosphatidic acid (PA or 1,2-diacyl-sn-glycerol 3-phosphate) by esterifying an acyl-group to the sn-2 position of the glycerol backbone. PA is then transferred to the inner mitochondrial membrane to continue cardiolipin synthesis. Fourth, magnesium-dependent phosphatidate cytidylyltransferase catalyzes the conversion of PA into CDP-diacylglycerol. Fifth, CDP-diacylglycerol--glycerol-3-phosphate 3-phosphatidyltransferase synthesizes phosphatidylglycerophosphate (PGP). Sixth, phosphatidylglycerophosphatase and protein-tyrosine phosphatase dephosphorylates PGP to form phosphatidylglycerol (PG). Last, cardiolipin synthase catalyzes the synthesis of cardiolipin by transferring a phosphatidyl group from a second CDP-diacylglycerol to PG. It requires a divalent metal cation cofactor.

## References
PMID 15057822, PMID 22673903, PMID 15489334, PMID 15632090